2-Oxocarboxylic acid metabolism - Shewanella bicestrii
KEGG pathway sbj01210
Organism: Shewanella bicestrii (Prokaryotes > Bacteria > other Gammaproteobacteria > Shewanella)
The steps and any description are KEGG's general ones. This genome's genes are matched to them by orthology.
Class: Pathway map

[Valine/isoleucine biosynthesis, pyruvate => valine / 2-oxobutanoate => isoleucine (module M00019, complete in this genome)]
(1) Pyruvate => (S)-2-Acetolactate. (S)-2-Acetolactate + CO2 <=> 2 Pyruvate (R00226, EC 2.2.1.6). Catalysed by acetolactate synthase I/II/III large subunit: CF168_09470, CF168_19070; acetolactate synthase I/III small subunit: CF168_09465; acetolactate synthase II small subunit: CF168_19065.
(2) (S)-2-Acetolactate <=> 3-Hydroxy-3-methyl-2-oxobutanoic acid (R05071, EC 1.1.1.86). Catalysed by ketol-acid reductoisomerase: CF168_19080.
(3) 3-Hydroxy-3-methyl-2-oxobutanoic acid => (R)-2,3-Dihydroxy-3-methylbutanoate. (R)-2,3-Dihydroxy-3-methylbutanoate + NADP+ <=> 3-Hydroxy-3-methyl-2-oxobutanoic acid + NADPH + H+ (R04440, EC 1.1.1.86). Catalysed by ketol-acid reductoisomerase: CF168_19080.
* Alternative to steps 2-3: (S)-2-Acetolactate => (R)-2,3-Dihydroxy-3-methylbutanoate. (R)-2,3-Dihydroxy-3-methylbutanoate + NADP+ <=> (S)-2-Acetolactate + NADPH + H+ (R04439, EC 1.1.1.86). Catalysed by ketol-acid reductoisomerase: CF168_19080.
(4) (R)-2,3-Dihydroxy-3-methylbutanoate => 3-Methyl-2-oxobutanoic acid. (R)-2,3-Dihydroxy-3-methylbutanoate <=> 3-Methyl-2-oxobutanoic acid + H2O (R04441, EC 4.2.1.9). Catalysed by dihydroxy-acid dehydratase: CF168_19060.
(5) 3-Methyl-2-oxobutanoic acid <=> L-Valine. L-Valine + 2-Oxoglutarate <=> 3-Methyl-2-oxobutanoic acid + L-Glutamate (R01214, EC 2.6.1.42). Catalysed by branched-chain amino acid aminotransferase: CF168_01615.
(6) New starting compound: 2-Oxobutanoate => (S)-2-Aceto-2-hydroxybutanoate. Pyruvate + 2-Oxobutanoate <=> (S)-2-Aceto-2-hydroxybutanoate + CO2 (R08648, EC 2.2.1.6). Catalysed by acetolactate synthase I/II/III large subunit: CF168_09470, CF168_19070; acetolactate synthase I/III small subunit: CF168_09465; acetolactate synthase II small subunit: CF168_19065.
(7) (S)-2-Aceto-2-hydroxybutanoate <=> (R)-3-Hydroxy-3-methyl-2-oxopentanoate (R05069, EC 1.1.1.86). Catalysed by ketol-acid reductoisomerase: CF168_19080.
(8) (R)-3-Hydroxy-3-methyl-2-oxopentanoate => (R)-2,3-Dihydroxy-3-methylpentanoate. (R)-2,3-Dihydroxy-3-methylpentanoate + NADP+ <=> (R)-3-Hydroxy-3-methyl-2-oxopentanoate + NADPH + H+ (R05068, EC 1.1.1.86). Catalysed by ketol-acid reductoisomerase: CF168_19080.
(9) (R)-2,3-Dihydroxy-3-methylpentanoate => (S)-3-Methyl-2-oxopentanoic acid. (R)-2,3-Dihydroxy-3-methylpentanoate <=> (S)-3-Methyl-2-oxopentanoic acid + H2O (R05070, EC 4.2.1.9). Catalysed by dihydroxy-acid dehydratase: CF168_19060.
(10) (S)-3-Methyl-2-oxopentanoic acid <=> L-Isoleucine. L-Isoleucine + 2-Oxoglutarate <=> (S)-3-Methyl-2-oxopentanoic acid + L-Glutamate (R02199, EC 2.6.1.42). Catalysed by branched-chain amino acid aminotransferase: CF168_01615.

[Citrate cycle, first carbon oxidation, oxaloacetate => 2-oxoglutarate (module M00010, complete in this genome)]
(1) Oxaloacetate + Acetyl-CoA => Citrate. Citrate + CoA <=> Acetyl-CoA + H2O + Oxaloacetate (R00351, EC 2.3.3.1, 2.3.3.5). Catalysed by citrate synthase: CF168_12200; 2-methylcitrate synthase: CF168_01635.
(2) Citrate => Isocitrate. Citrate <=> cis-Aconitate + H2O (R01325, EC 4.2.1.3). Catalysed by aconitate hydratase 2 / 2-methylisocitrate dehydratase: acnB (CF168_18655). Then: Isocitrate <=> cis-Aconitate + H2O (R01900, EC 4.2.1.3). Catalysed by aconitate hydratase 2 / 2-methylisocitrate dehydratase: acnB. Alternatively: Citrate <=> Isocitrate (R01324, EC 4.2.1.3). Catalysed by aconitate hydratase 2 / 2-methylisocitrate dehydratase: acnB.
(3) Isocitrate => 2-Oxoglutarate. Isocitrate + NADP+ <=> Oxalosuccinate + NADPH + H+ (R01899, EC 1.1.1.42). Catalysed by isocitrate dehydrogenase: CF168_11970. Then: Oxalosuccinate <=> 2-Oxoglutarate + CO2 (R00268, EC 1.1.1.42). Catalysed by isocitrate dehydrogenase: CF168_11970. Alternatively: Isocitrate + NADP+ <=> 2-Oxoglutarate + CO2 + NADPH + H+ (R00267, EC 1.1.1.42). Catalysed by isocitrate dehydrogenase: CF168_11970. Alternatively: Isocitrate + NAD+ <=> 2-Oxoglutarate + CO2 + NADH + H+ (R00709, EC 1.1.1.41). Catalysed by isocitrate dehydrogenase (NAD+): CF168_06400.

[Leucine biosynthesis, 2-oxoisovalerate => 2-oxoisocaproate (module M00432, complete in this genome)]
(1) 3-Methyl-2-oxobutanoic acid + Acetyl-CoA => alpha-Isopropylmalate. alpha-Isopropylmalate + CoA <=> Acetyl-CoA + 3-Methyl-2-oxobutanoic acid + H2O (R01213, EC 2.3.3.13). Catalysed by 2-isopropylmalate synthase: CF168_01920.
(2) alpha-Isopropylmalate => (2R,3S)-3-Isopropylmalate. alpha-Isopropylmalate <=> 2-Isopropylmaleate + H2O (R03968, EC 4.2.1.33). Catalysed by 3-isopropylmalate/(R)-2-methylmalate dehydratase large subunit: leuC (CF168_01930); 3-isopropylmalate/(R)-2-methylmalate dehydratase small subunit: leuD (CF168_01935). Then: (2R,3S)-3-Isopropylmalate <=> 2-Isopropylmaleate + H2O (R04001, EC 4.2.1.33). Catalysed by 3-isopropylmalate/(R)-2-methylmalate dehydratase large subunit: leuC; 3-isopropylmalate/(R)-2-methylmalate dehydratase small subunit: leuD.
(3) (2R,3S)-3-Isopropylmalate => 4-Methyl-2-oxopentanoate. (2R,3S)-3-Isopropylmalate + NAD+ <=> (2S)-2-Isopropyl-3-oxosuccinate + NADH + H+ (R04426, EC 1.1.1.85). Catalysed by 3-isopropylmalate dehydrogenase: leuB (CF168_01925). Then: 4-Methyl-2-oxopentanoate + CO2 <=> (2S)-2-Isopropyl-3-oxosuccinate (R01652). Non-enzymatic.

[Ornithine biosynthesis, glutamate => ornithine (module M00028, partly present)]
(1) L-Glutamate => N-Acetyl-L-glutamate. Acetyl-CoA + L-Glutamate <=> CoA + N-Acetyl-L-glutamate (R00259, EC 2.3.1.1). Catalysed by amino-acid N-acetyltransferase: CF168_01890.
(2) N-Acetyl-L-glutamate => N-Acetyl-L-glutamate 5-phosphate. ATP + N-Acetyl-L-glutamate <=> ADP + N-Acetyl-L-glutamate 5-phosphate (R02649, EC 2.7.2.8). Catalysed by acetylglutamate kinase: argB (CF168_01290).
(3) N-Acetyl-L-glutamate 5-phosphate => N-Acetyl-L-glutamate 5-semialdehyde. N-Acetyl-L-glutamate 5-semialdehyde + Orthophosphate + NADP+ <=> N-Acetyl-L-glutamate 5-phosphate + NADPH + H+ (R03443, EC 1.2.1.38). Catalysed by N-acetyl-gamma-glutamyl-phosphate reductase: CF168_01285.
(4) N-Acetyl-L-glutamate 5-semialdehyde => N-Acetylornithine. N-Acetylornithine + 2-Oxoglutarate <=> N-Acetyl-L-glutamate 5-semialdehyde + L-Glutamate (R02283, EC 2.6.1.11). Catalysed by acetylornithine/N-succinyldiaminopimelate aminotransferase: CF168_17775.
(5) N-Acetylornithine => L-Ornithine. Reaction R00669 or R02282. No gene is listed for this step.

[Isoleucine biosynthesis, pyruvate => 2-oxobutanoate (module M00535, partly present)]
(1) Pyruvate => (R)-2-Methylmalate. Reaction R07399. No gene is listed for this step.
(2) (R)-2-Methylmalate => 2-Methylmaleate. (R)-2-Methylmalate <=> 2-Methylmaleate + H2O (R03896, EC 4.2.1.35). Catalysed by 3-isopropylmalate/(R)-2-methylmalate dehydratase large subunit: leuC; 3-isopropylmalate/(R)-2-methylmalate dehydratase small subunit: leuD.
(3) 2-Methylmaleate => D-erythro-3-Methylmalate. 2-Methylmaleate + H2O <=> D-erythro-3-Methylmalate (R03898, EC 4.2.1.35). Catalysed by 3-isopropylmalate/(R)-2-methylmalate dehydratase large subunit: leuC; 3-isopropylmalate/(R)-2-methylmalate dehydratase small subunit: leuD.
(4) D-erythro-3-Methylmalate => 2-Oxobutanoate. 2-Oxobutanoate + CO2 + NADH + H+ <=> D-erythro-3-Methylmalate + NAD+ (R00994, EC 1.1.1.85). Catalysed by 3-isopropylmalate dehydrogenase: leuB.

[Further reactions]
* L-Aspartate => 4-Phospho-L-aspartate. ATP + L-Aspartate <=> ADP + 4-Phospho-L-aspartate (R00480, EC 2.7.2.4). Catalysed by aspartate kinase: CF168_15055, CF168_17540.
* 4-Phospho-L-aspartate => L-Aspartate 4-semialdehyde. L-Aspartate 4-semialdehyde + Orthophosphate + NADP+ <=> 4-Phospho-L-aspartate + NADPH + H+ (R02291, EC 1.2.1.11). Catalysed by aspartate-semialdehyde dehydrogenase: CF168_13375.
* 2-Oxoglutarate <=> L-Glutamate. L-Alanine + 2-Oxoglutarate <=> Pyruvate + L-Glutamate (R00258, EC 2.6.1.2). Catalysed by alanine-synthesizing transaminase: CF168_10035.
* Links 2-Oxoglutarate + L-Phenylalanine and L-Glutamate + Phenylpyruvate. L-Phenylalanine + 2-Oxoglutarate <=> Phenylpyruvate + L-Glutamate (R00694, EC 2.6.1.1). Catalysed by aspartate aminotransferase: CF168_10820.
* Links 2-Oxoglutarate + L-Tyrosine and L-Glutamate + 3-(4-Hydroxyphenyl)pyruvate. L-Tyrosine + 2-Oxoglutarate <=> 3-(4-Hydroxyphenyl)pyruvate + L-Glutamate (R00734, EC 2.6.1.1). Catalysed by aspartate aminotransferase: CF168_10820.
* 2-Oxoglutarate => Succinyl-CoA. 2-Oxoglutarate + CoA + NAD+ <=> Succinyl-CoA + CO2 + NADH + H+ (R08549, EC 1.2.1.105). Catalysed by 2-oxoglutarate dehydrogenase E1 component: CF168_12175; dihydrolipoyl dehydrogenase: lpdA (CF168_18680); 2-oxoglutarate dehydrogenase E2 component (dihydrolipoamide succinyltransferase): CF168_12170.
* 2-Oxoadipate => Glutaryl-CoA. 2-Oxoadipate + CoA + NAD+ <=> Glutaryl-CoA + CO2 + NADH + H+ (R01933, EC 1.2.1.-). Catalysed by dihydrolipoyl dehydrogenase: lpdA; 2-oxoglutarate dehydrogenase E2 component (dihydrolipoamide succinyltransferase): CF168_12170.
* Pyruvate => Acetyl-CoA. Pyruvate + CoA + NAD+ <=> Acetyl-CoA + CO2 + NADH + H+ (R00209, EC 1.2.1.104). Catalysed by pyruvate dehydrogenase E1 component: aceE (CF168_18690); dihydrolipoyl dehydrogenase: lpdA; pyruvate dehydrogenase E2 component (dihydrolipoyllysine-residue acetyltransferase): aceF (CF168_18685).
* 3-Methyl-2-oxobutanoic acid => 2-Methylpropanoyl-CoA. 3-Methyl-2-oxobutanoic acid + CoA + NAD+ <=> 2-Methylpropanoyl-CoA + CO2 + NADH + H+ (R01210, EC 1.2.1.25). Catalysed by 2-oxoisovalerate dehydrogenase E1 component subunit alpha: CF168_10095; 2-oxoisovalerate dehydrogenase E1 component subunit beta: CF168_10100; dihydrolipoyl dehydrogenase: lpdA; 2-oxoisovalerate dehydrogenase E2 component (dihydrolipoyl transacylase): CF168_10105.
* 2-Oxobutanoate <=> (S)-2-Aminobutanoate. (S)-2-Aminobutanoate + 2-Oxoglutarate <=> 2-Oxobutanoate + L-Glutamate (R10991, EC 2.6.1.42). Catalysed by branched-chain amino acid aminotransferase: CF168_01615.
* (S)-3-Methyl-2-oxopentanoic acid => (S)-2-Methylbutanoyl-CoA. (S)-3-Methyl-2-oxopentanoic acid + CoA + NAD+ <=> (S)-2-Methylbutanoyl-CoA + CO2 + NADH + H+ (R03171, EC 1.2.1.25). Catalysed by 2-oxoisovalerate dehydrogenase E1 component subunit alpha: CF168_10095; 2-oxoisovalerate dehydrogenase E1 component subunit beta: CF168_10100; dihydrolipoyl dehydrogenase: lpdA; 2-oxoisovalerate dehydrogenase E2 component (dihydrolipoyl transacylase): CF168_10105.
* Oxaloacetate <=> L-Aspartate. L-Aspartate + 2-Oxoglutarate <=> Oxaloacetate + L-Glutamate (R00355, EC 2.6.1.1). Catalysed by aspartate aminotransferase: CF168_10820.
* alpha-Isopropylmalate => (2R,3S)-3-Isopropylmalate. (2R,3S)-3-Isopropylmalate <=> alpha-Isopropylmalate (R10170, EC 4.2.1.33). Catalysed by 3-isopropylmalate/(R)-2-methylmalate dehydratase large subunit: leuC; 3-isopropylmalate/(R)-2-methylmalate dehydratase small subunit: leuD.
* (2R,3S)-3-Isopropylmalate => 4-Methyl-2-oxopentanoate. (2R,3S)-3-Isopropylmalate + NAD+ <=> 4-Methyl-2-oxopentanoate + CO2 + NADH + H+ (R10052, EC 1.1.1.85). Catalysed by 3-isopropylmalate dehydrogenase: leuB.
* 4-Methyl-2-oxopentanoate <=> L-Leucine. L-Leucine + 2-Oxoglutarate <=> 4-Methyl-2-oxopentanoate + L-Glutamate (R01090, EC 2.6.1.42). Catalysed by branched-chain amino acid aminotransferase: CF168_01615.
* 4-Methyl-2-oxopentanoate => 3-Methylbutanoyl-CoA. 4-Methyl-2-oxopentanoate + CoA + NAD+ <=> 3-Methylbutanoyl-CoA + CO2 + NADH + H+ (R01651, EC 1.2.1.25). Catalysed by 2-oxoisovalerate dehydrogenase E1 component subunit alpha: CF168_10095; 2-oxoisovalerate dehydrogenase E1 component subunit beta: CF168_10100; dihydrolipoyl dehydrogenase: lpdA; 2-oxoisovalerate dehydrogenase E2 component (dihydrolipoyl transacylase): CF168_10105.
* L-Alanine <=> Pyruvate. L-Alanine + Glyoxylate <=> Pyruvate + Glycine (R00369, EC 2.6.1.44). Catalysed by alanine-glyoxylate transaminase / serine-glyoxylate transaminase / serine-pyruvate transaminase: CF168_19050.
* 2-(2'-Methylthio)ethylmalic acid <=> 3-(2'-Methylthio)ethylmalic acid (R08620, EC 4.2.1.170). Catalysed by 3-isopropylmalate/(R)-2-methylmalate dehydratase large subunit: leuC.
* Links 2-Oxo-5-methylthiopentanoic acid and Homomethionine. 2-Oxo-5-methylthiopentanoic acid + L-Amino acid <=> Homomethionine + 2-Oxo acid (R08622, EC 2.6.1.-). Catalysed by branched-chain amino acid aminotransferase: CF168_01615.
* 2-(3'-Methylthio)propylmalic acid <=> 3-(3'-Methylthio)propylmalic acid (R08624, EC 4.2.1.170). Catalysed by 3-isopropylmalate/(R)-2-methylmalate dehydratase large subunit: leuC.
* Links 2-Oxo-6-methylthiohexanoic acid and Dihomomethionine. 2-Oxo-6-methylthiohexanoic acid + L-Amino acid <=> Dihomomethionine + 2-Oxo acid (R08626, EC 2.6.1.-). Catalysed by branched-chain amino acid aminotransferase: CF168_01615.
* 2-(4'-Methylthio)butylmalic acid <=> 3-(4'-Methylthio)butylmalic acid (R08628, EC 4.2.1.170). Catalysed by 3-isopropylmalate/(R)-2-methylmalate dehydratase large subunit: leuC.
* 2-(5'-Methylthio)pentylmalic acid <=> 3-(5'-Methylthio)pentylmalic acid (R08634, EC 4.2.1.170). Catalysed by 3-isopropylmalate/(R)-2-methylmalate dehydratase large subunit: leuC.
* 2-(6'-Methylthio)hexylmalic acid <=> 3-(6'-Methylthio)hexylmalic acid (R08641, EC 4.2.1.170). Catalysed by 3-isopropylmalate/(R)-2-methylmalate dehydratase large subunit: leuC.
* 2-(7'-Methylthio)heptylmalic acid <=> 3-(7'-Methylthio)heptylmalic acid (R08645, EC 4.2.1.170). Catalysed by 3-isopropylmalate/(R)-2-methylmalate dehydratase large subunit: leuC.

[Modules complete in this genome]
* Valine/isoleucine biosynthesis, pyruvate => valine / 2-oxobutanoate => isoleucine (M00019)
* Citrate cycle, first carbon oxidation, oxaloacetate => 2-oxoglutarate (M00010)
* Citrate cycle, second carbon oxidation, 2-oxoglutarate => oxaloacetate (M00011)
* Leucine biosynthesis, 2-oxoisovalerate => 2-oxoisocaproate (M00432)
* Pyruvate oxidation, pyruvate => acetyl-CoA (M00307)
